Path2Models BMID000000141292: Vitamin B6 metabolism
Organism: Corynebacterium diphtheriae (strain PW8)
16 reactions and 9 genes.
The model assigns no subsystems; reactions are grouped by the KEGG pathway of their KEGG reaction, so a group may be only a fragment of its pathway. Arrows are two-way because the pipeline did not curate directions.

1. ATP:pyridoxal 5'-phosphotransferase (MNXR4534_i), EC 2.7.1.35
   H(+) + pyridoxamine 5'-phosphate(1-) + ADP ⇌ ATP + pyridoxaminium(1+)  (intracellular)
   Genes: CDPW8_1707 or MetaCyc_GHZP_1739_MONOMER

2. pyridoxamine-5'-phosphate phosphohydrolase (MNXR3064_i), EC 3.1.3.74
   H2O + pyridoxamine 5'-phosphate(1-) ⇌ pyridoxaminium(1+) + phosphate  (intracellular)
   Genes: CDPW8_1707

3. ATP:pyridoxine 5'-phosphotransferase (MNXR4539_i), EC 2.7.1.-, 2.7.1.35
   H(+) + pyridoxine 5'-phosphate(2-) + ADP ⇌ ATP + pyridoxine  (intracellular)
   Genes: CDPW8_1707

4. pyridoxine-5'-phosphate phosphohydrolase (MNXR4141_i), EC 3.1.3.74
   H2O + pyridoxine 5'-phosphate(2-) ⇌ pyridoxine + phosphate  (intracellular)
   Genes: CDPW8_1707

5. R07406 (MNXR60406_i), EC 1.1.1.262
   2 H(+) + (2S)-2-amino-3-oxo-4-(phosphonatooxy)butanoate ⇌ 3-ammonio-2-oxopropyl phosphate(1-) + CO(2)  (intracellular)

6. pyridoxine 5'-phosphate synthase (MNXR8716_i), EC 2.6.99.2
   H(+) + 2 H2O + pyridoxine 5'-phosphate(2-) + phosphate ⇌ 3-ammonio-2-oxopropyl phosphate(1-) + 1-deoxy-D-xylulose 5-phosphate(2-)  (intracellular)

7. Pyridoxine 5-phosphate:oxygen oxidoreductase (MNXR4138_i), EC 1.4.3.5
   dioxygen + pyridoxine 5'-phosphate(2-) ⇌ pyridoxal 5'-phosphate + hydrogen peroxide  (intracellular)

8. Pyridoxal 5-phosphate synthase (MNXR60414_i), EC 4.3.3.6
   H(+) + pyridoxal 5'-phosphate + 3 H2O + L-glutamate + phosphate ⇌ D-ribulose 5-phosphate(2-) + L-glutamine zwitterion + D-glyceraldehyde 3-phosphate  (intracellular)
   Genes: CDPW8_0224 or CDPW8_0223

9. ATP:pyridoxal 5'-phosphotransferase (MNXR4538_i), EC 2.7.1.35
   H(+) + pyridoxal 5'-phosphate + ADP ⇌ ATP + pyridoxal  (intracellular)
   Genes: CDPW8_1707

10. pyridoxal-5'-phosphate phosphohydrolase (MNXR4543_i), EC 3.1.3.74
   pyridoxal + phosphate ⇌ pyridoxal 5'-phosphate + H2O  (intracellular)
   Genes: CDPW8_1707

11. Pyridoxamine-5'-phosphate:oxygen oxidoreductase (deaminating) (MNXR4532_i), EC 1.4.3.5
   H2O + pyridoxamine 5'-phosphate(1-) + dioxygen ⇌ NH4(+) + pyridoxal 5'-phosphate + hydrogen peroxide  (intracellular)

12. O-Phospho-4-hydroxy-L-threonine phospho-lyase (adding water) (MNXR239_i), EC 4.2.3.1
   H2O + 4-(phosphonooxy)-L-threonine ⇌ 4-hydroxy-L-threonine + phosphate  (intracellular)
   Genes: CDPW8_1657

13. O-Phospho-4-hydroxy-L-threonine:2-oxoglutarate aminotransferase (MNXR32039_i), EC 2.6.1.52
   2-oxoglutarate + 4-(phosphonooxy)-L-threonine ⇌ (R)-3-hydroxy-2-oxo-4-(phosphonatoooxy)butanoate + L-glutamate  (intracellular)
   Genes: CDPW8_0779 or MetaCyc_GHZP_790_MONOMER

14. 4-phospho-D-erythronate:NAD+ 2-oxidoreductase (MNXR4160_i), EC 1.1.1.290
   H(+) + NADH(2-) + (R)-3-hydroxy-2-oxo-4-(phosphonatoooxy)butanoate ⇌ 4-O-phosphonato-D-erythronate(3-) + NAD(+)  (intracellular)
   Genes: MetaCyc_GHZP_1095_MONOMER

15. D-erythrose 4-phosphate:NAD+ oxidoreductase (MNXR1822_i), EC 1.2.1.72
   H2O + D-erythrose 4-phosphate(2-) + NAD(+) ⇌ 2 H(+) + NADH(2-) + 4-O-phosphonato-D-erythronate(3-)  (intracellular)
   Genes: MetaCyc_GHZP_1312_MONOMER

16. NAD-dependent threonine 4-phosphate dehydrogenase (MNXR56517_i), EC 1.1.1.262
   2 H(+) + NADH(2-) + (2S)-2-amino-3-oxo-4-(phosphonatooxy)butanoate ⇌ 4-(phosphonooxy)-L-threonine + NAD(+)  (intracellular)